One subsystem of bin17.fa_assembly.RAST.mdl (vicru93/Community-scale-metabolic-modelling-in-AD), a genome-scale metabolic model of an organism or community that the file does not name: 36 reactions and 20 genes.
The model file names no subsystems; reactions are grouped by the subsystem or pathway that their identifiers have in BiGG, VMH, KEGG or MetaCyc, so a group may be only a fragment of its pathway.

- H+ + Myristoyl-ACP + 1-tetradecanoyl-sn-glycerol 3-phosphate → ACP + 1,2-ditetradecanoyl-sn-glycerol 3-phosphate in the cytosol. 1-tetradecanoyl-sn-glycerol 3-phosphate O-acyltransferase (n-C14:0) (EC 2.3.1.51), encoded by bin17.fa_assembly.RAST.CDS.899 or (bin17.fa_assembly.RAST.CDS.1803_mRNA and bin17.fa_assembly.RAST.CDS.1803).
- CTP + 1,2-ditetradecanoyl-sn-glycerol 3-phosphate → PPi + H+ + CDP-1,2-ditetradecanoylglycerol in the cytosol. CDP-diacylglycerol synthetase (n-C14:0) (EC 2.7.7.41), encoded by bin17.fa_assembly.RAST.CDS.798_mRNA and bin17.fa_assembly.RAST.CDS.678_mRNA and bin17.fa_assembly.RAST.CDS.798 and bin17.fa_assembly.RAST.CDS.678.
- L-Serine + CDP-1,2-ditetradecanoylglycerol → CMP + 2 H+ + phosphatidylserine ditetradecanoyl in the cytosol. Phosphatidylserine syntase (n-C14:0) (EC 2.7.8.8), encoded by bin17.fa_assembly.RAST.CDS.943 and bin17.fa_assembly.RAST.CDS.943_mRNA.
- 2 H+ + phosphatidylserine ditetradecanoyl → CO2 + phosphatidylethanolamine ditetradecanoyl in the cytosol. Phosphatidylserine decarboxylase (n-C14:0) (EC 4.1.1.65), encoded by bin17.fa_assembly.RAST.CDS.677 and bin17.fa_assembly.RAST.CDS.677_mRNA.
- H+ + Octadecenoyl-ACP + 1-octadec-11-enoyl-sn-glycerol 3-phosphate → ACP + 1,2-dioctadec-11-enoyl-sn-glycerol 3-phosphate in the cytosol. 1-octadec-7-enoyl-sn-glycerol 3-phosphate O-acyltransferase (n-C18:1) (EC 2.3.1.51), encoded by bin17.fa_assembly.RAST.CDS.899 or (bin17.fa_assembly.RAST.CDS.1803_mRNA and bin17.fa_assembly.RAST.CDS.1803).
- CTP + 1,2-dioctadec-11-enoyl-sn-glycerol 3-phosphate → PPi + H+ + CDP-1,2-dioctadec-11-enoylglycerol in the cytosol. CDP-diacylglycerol synthetase (n-C18:1) (EC 2.7.7.41), encoded by bin17.fa_assembly.RAST.CDS.798_mRNA and bin17.fa_assembly.RAST.CDS.678_mRNA and bin17.fa_assembly.RAST.CDS.798 and bin17.fa_assembly.RAST.CDS.678.
- L-Serine + CDP-1,2-dioctadec-11-enoylglycerol → CMP + 2 H+ + phosphatidylserine dioctadec-11-enoyl in the cytosol. Phosphatidylserine syntase (n-C18:1) (EC 2.7.8.8), encoded by bin17.fa_assembly.RAST.CDS.943 and bin17.fa_assembly.RAST.CDS.943_mRNA.
- 2 H+ + phosphatidylserine dioctadec-11-enoyl → CO2 + phosphatidylethanolamine dioctadec-11-enoyl in the cytosol. Phosphatidylserine decarboxylase (n-C18:1) (EC 4.1.1.65), encoded by bin17.fa_assembly.RAST.CDS.677 and bin17.fa_assembly.RAST.CDS.677_mRNA.
- 2 H+ + Octadecanoyl-ACP + 1-octadecanoyl-sn-glycerol 3-phosphate → ACP + 1,2-dioctadecanoyl-sn-glycerol 3-phosphate in the cytosol. 1-octadecanoyl-sn-glycerol 3-phosphate O-acyltransferase (n-C18:0) (EC 2.3.1.51), encoded by bin17.fa_assembly.RAST.CDS.899.
- CTP + 1,2-dioctadecanoyl-sn-glycerol 3-phosphate → PPi + H+ + CDP-1,2-dioctadecanoylglycerol in the cytosol. CDP-diacylglycerol synthetase (n-C18:0) (EC 2.7.7.41), encoded by bin17.fa_assembly.RAST.CDS.798_mRNA and bin17.fa_assembly.RAST.CDS.678_mRNA and bin17.fa_assembly.RAST.CDS.798 and bin17.fa_assembly.RAST.CDS.678.
- L-Serine + CDP-1,2-dioctadecanoylglycerol → CMP + 2 H+ + phosphatidylserine dioctadecanoyl in the cytosol. Phosphatidylserine syntase (n-C18:0) (EC 2.7.8.8), encoded by bin17.fa_assembly.RAST.CDS.943 and bin17.fa_assembly.RAST.CDS.943_mRNA.
- 2 H+ + phosphatidylserine dioctadecanoyl → CO2 + phosphatidylethanolamine dioctadecanoyl in the cytosol. Phosphatidylserine decarboxylase (n-C18:0) (EC 4.1.1.65), encoded by bin17.fa_assembly.RAST.CDS.677 and bin17.fa_assembly.RAST.CDS.677_mRNA.
- Glycerol-3-phosphate + CDP-1,2-dioctadecanoylglycerol → CMP + Phosphatidylglycerophosphate dioctadecanoyl in the cytosol. Phosphatidylglycerol synthase (n-C18:0) (EC 2.7.8.5), no gene assigned.
- Phosphatidylglycerophosphate dioctadecanoyl + H2O → Phosphate + H+ + Phosphatidylglycerol dioctadecanoyl in the cytosol. phosphatidylglycerol phosphate phosphatase (n-C18:0) (EC 3.1.3.27), no gene assigned.
- H2O + 1,2-dioctadecanoyl-sn-glycerol 3-phosphate → Phosphate + H+ + 1,2-Diacyl-sn-glycerol dioctadecanoyl in the cytosol. Phosphatidate phosphatase (n-C18:0) (EC 3.1.3.4), no gene assigned.
- H+ + Hexadecenoyl-ACP + 1-hexadec-9-enoyl-sn-glycerol 3-phosphate → ACP + 1,2-dihexadec-9-enoyl-sn-glycerol 3-phosphate in the cytosol. 1-hexadec-7-enoyl-sn-glycerol 3-phosphate O-acyltransferase (n-C16:1) (EC 2.3.1.51), encoded by bin17.fa_assembly.RAST.CDS.899.
- CTP + 1,2-dihexadec-9-enoyl-sn-glycerol 3-phosphate → PPi + H+ + CDP-1,2-dihexadec-9-enoylglycerol in the cytosol. CDP-diacylglycerol synthetase (n-C16:1) (EC 2.7.7.41), encoded by bin17.fa_assembly.RAST.CDS.798_mRNA and bin17.fa_assembly.RAST.CDS.678_mRNA and bin17.fa_assembly.RAST.CDS.798 and bin17.fa_assembly.RAST.CDS.678.
- L-Serine + CDP-1,2-dihexadec-9-enoylglycerol → CMP + 2 H+ + phosphatidylserine dihexadec-9-enoyl in the cytosol. Phosphatidylserine syntase (n-C16:1) (EC 2.7.8.8), encoded by bin17.fa_assembly.RAST.CDS.943 and bin17.fa_assembly.RAST.CDS.943_mRNA.
- 2 H+ + phosphatidylserine dihexadec-9-enoyl → CO2 + phosphatidylethanolamine dihexadec-9enoyl in the cytosol. Phosphatidylserine decarboxylase (n-C16:1) (EC 4.1.1.65), encoded by bin17.fa_assembly.RAST.CDS.677 and bin17.fa_assembly.RAST.CDS.677_mRNA.
- NADH + H+ + Glycerone-phosphate → NAD + Glycerol-3-phosphate in the cytosol. sn-Glycerol-3-phosphate:NAD+ 2-oxidoreductase (EC 1.1.1.94, 1.1.1.8), no gene assigned.
- Glycerol-3-phosphate + Dodecanoyl-ACP → ACP + 1-dodecanoyl-sn-glycerol 3-phosphate in the cytosol. glycerol-3-phosphate acyltransferase (C12:0) (EC 2.3.1.15), encoded by bin17.fa_assembly.RAST.CDS.491 and bin17.fa_assembly.RAST.CDS.1235_mRNA and bin17.fa_assembly.RAST.CDS.504 and bin17.fa_assembly.RAST.CDS.504_mRNA and bin17.fa_assembly.RAST.CDS.1235 and bin17.fa_assembly.RAST.CDS.491_mRNA and bin17.fa_assembly.RAST.CDS.484 and bin17.fa_assembly.RAST.CDS.484_mRNA and bin17.fa_assembly.RAST.CDS.637.
- H+ + Dodecanoyl-ACP + 1-dodecanoyl-sn-glycerol 3-phosphate → ACP + 1,2-didodecanoyl-sn-glycerol 3-phosphate in the cytosol. 1-tetradecanoyl-sn-glycerol 3-phosphate O-acyltransferase (n-C12:0) (EC 2.3.1.51), encoded by bin17.fa_assembly.RAST.CDS.899.
- CTP + 1,2-didodecanoyl-sn-glycerol 3-phosphate → PPi + H+ + CDP-1,2-didodecanoylglycerol in the cytosol. CDP-diacylglycerol synthetase (n-C12:0) (EC 2.7.7.41), encoded by bin17.fa_assembly.RAST.CDS.798_mRNA and bin17.fa_assembly.RAST.CDS.678_mRNA and bin17.fa_assembly.RAST.CDS.798 and bin17.fa_assembly.RAST.CDS.678.
- L-Serine + CDP-1,2-didodecanoylglycerol → CMP + 2 H+ + phosphatidylserine didodecanoyl in the cytosol. Phosphatidylserine syntase (n-C12:0) (EC 2.7.8.8), encoded by bin17.fa_assembly.RAST.CDS.943 and bin17.fa_assembly.RAST.CDS.943_mRNA.
- 2 H+ + phosphatidylserine didodecanoyl → CO2 + phosphatidylethanolamine didodecanoyl in the cytosol. Phosphatidylserine decarboxylase (n-C12:0) (EC 4.1.1.65), encoded by bin17.fa_assembly.RAST.CDS.677 and bin17.fa_assembly.RAST.CDS.677_mRNA.
- 2 H+ + Glycerol-3-phosphate + Tetradecenoyl-ACP → ACP + 1-tetradec-7-enoyl-sn-glycerol 3-phosphate in the cytosol. glycerol-3-phosphate acyltransferase (C14:1) (EC 2.3.1.15), encoded by bin17.fa_assembly.RAST.CDS.491 and bin17.fa_assembly.RAST.CDS.1235_mRNA and bin17.fa_assembly.RAST.CDS.504 and bin17.fa_assembly.RAST.CDS.504_mRNA and bin17.fa_assembly.RAST.CDS.1235 and bin17.fa_assembly.RAST.CDS.491_mRNA and bin17.fa_assembly.RAST.CDS.484 and bin17.fa_assembly.RAST.CDS.484_mRNA and bin17.fa_assembly.RAST.CDS.637.
- H+ + Tetradecenoyl-ACP + 1-tetradec-7-enoyl-sn-glycerol 3-phosphate → ACP + 1,2-ditetradec-7-enoyl-sn-glycerol 3-phosphate in the cytosol. 1-tetradec-7-enoyl-sn-glycerol 3-phosphate O-acyltransferase (n-C14:1) (EC 2.3.1.51), encoded by bin17.fa_assembly.RAST.CDS.899.
- CTP + 1,2-ditetradec-7-enoyl-sn-glycerol 3-phosphate → PPi + H+ + CDP-1,2-ditetradec-7-enoylglycerol in the cytosol. CDP-diacylglycerol synthetase (n-C14:1) (EC 2.7.7.41), encoded by bin17.fa_assembly.RAST.CDS.798_mRNA and bin17.fa_assembly.RAST.CDS.678_mRNA and bin17.fa_assembly.RAST.CDS.798 and bin17.fa_assembly.RAST.CDS.678.
- L-Serine + CDP-1,2-ditetradec-7-enoylglycerol → CMP + 2 H+ + phosphatidylserine ditetradec-7-enoyl in the cytosol. Phosphatidylserine syntase (n-C14:1) (EC 2.7.8.8), encoded by bin17.fa_assembly.RAST.CDS.943 and bin17.fa_assembly.RAST.CDS.943_mRNA.
- 2 H+ + phosphatidylserine ditetradec-7-enoyl → CO2 + phosphatidylethanolamine ditetradec-7-enoyl in the cytosol. Phosphatidylserine decarboxylase (n-C14:1) (EC 4.1.1.65), encoded by bin17.fa_assembly.RAST.CDS.677 and bin17.fa_assembly.RAST.CDS.677_mRNA.
- 2 H+ + Glycerol-3-phosphate + Palmitoyl-ACP → ACP + 1-hexadecanoyl-sn-glycerol 3-phosphate in the cytosol. glycerol-3-phosphate acyltransferase (C16:0) (EC 2.3.1.15), encoded by bin17.fa_assembly.RAST.CDS.491 and bin17.fa_assembly.RAST.CDS.1235_mRNA and bin17.fa_assembly.RAST.CDS.504 and bin17.fa_assembly.RAST.CDS.504_mRNA and bin17.fa_assembly.RAST.CDS.1235 and bin17.fa_assembly.RAST.CDS.491_mRNA and bin17.fa_assembly.RAST.CDS.484 and bin17.fa_assembly.RAST.CDS.484_mRNA and bin17.fa_assembly.RAST.CDS.637.
- H+ + Palmitoyl-ACP + 1-hexadecanoyl-sn-glycerol 3-phosphate → ACP + 1,2-dihexadecanoyl-sn-glycerol 3-phosphate in the cytosol. 1-hexadecanoyl-sn-glycerol 3-phosphate O-acyltransferase (n-C16:0) (EC 2.3.1.51), encoded by bin17.fa_assembly.RAST.CDS.899.
- CTP + 1,2-dihexadecanoyl-sn-glycerol 3-phosphate → PPi + H+ + CDP-1,2-dihexadecanoylglycerol in the cytosol. CDP-diacylglycerol synthetase (n-C16:0) (EC 2.7.7.41), encoded by bin17.fa_assembly.RAST.CDS.798_mRNA and bin17.fa_assembly.RAST.CDS.678_mRNA and bin17.fa_assembly.RAST.CDS.798 and bin17.fa_assembly.RAST.CDS.678.
- L-Serine + CDP-1,2-dihexadecanoylglycerol → CMP + 2 H+ + phosphatidylserine dihexadecanoyl in the cytosol. Phosphatidylserine syntase (n-C16:0) (EC 2.7.8.8), encoded by bin17.fa_assembly.RAST.CDS.943 and bin17.fa_assembly.RAST.CDS.943_mRNA.
- 2 H+ + phosphatidylserine dihexadecanoyl → CO2 + phosphatidylethanolamine dihexadecanoyl in the cytosol. Phosphatidylserine decarboxylase (n-C16:0) (EC 4.1.1.65), encoded by bin17.fa_assembly.RAST.CDS.677 and bin17.fa_assembly.RAST.CDS.677_mRNA.
- CTP + Glycerol-3-phosphate → PPi + CDPglycerol in the cytosol. CTP:sn-glycerol-3-phosphate cytidylyltransferase (EC 2.7.7.39), no gene assigned.

Subsystem: Glycerophospholipid metabolism